Nucleotide Metabolism in an organism or community that the file does not name
Subsystem of ML_bin_33_pep (JianfengLiu1/Biohydrogen_GEMs_iMeta), a genome-scale metabolic model of an organism or community that the file does not name. It holds 22 reactions and 3 genes.
The model file names no subsystems; reactions are grouped by the subsystem or pathway that their identifiers have in BiGG, VMH, KEGG or MetaCyc, so a group may be only a fragment of its pathway.

reaction | equation | compartment | EC | gene rule | PMID
CDDTPP: DTTP cytidine 5'-phosphotransferase | Cytidine + DTTP ⇌ CMP + DTDP + H+ | cytosol | - | ML_bin_33_GM001750 | -
NADKd: NAD kinase dTTP | DTTP + NAD+ ⇌ DTDP + H+ + NADP+ | cytosol | - | - | -
CMPDAi: CMP deaminase | CMP + H2O + H+ → Ammonium + UMP | cytosol | 3.5.4.12 | ML_bin_33_GM001367 | -
CYTDK1_1: Cytidine kinase (ATP) | ATP + Cytidine → ADP + CMP + H+ | cytosol | - | ML_bin_33_GM001750 | -
CYTDK2_1: Cytidine kinase (GTP) | Cytidine + GTP → CMP + GDP + H+ | cytosol | - | ML_bin_33_GM001750 | -
CYTK11_1: Cytidylate kinase (dCMP,dGTP) | Cytidine + DGTP ⇌ CMP + DGDP + H+ | cytosol | - | ML_bin_33_GM001750 | -
DACTPP: DATP cytidine 5'-phosphotransferase | Cytidine + DATP → CMP + DADP + H+ | cytosol | - | ML_bin_33_GM001750 | -
DAUPP: DATP uridine 5'-phosphotransferase | DATP + Uridine → DADP + UMP + H+ | cytosol | - | ML_bin_33_GM001750 | -
DCPP: DCTP cytidine 5'-phosphotransferase | Cytidine + DCTP → CMP + DCDP + H+ | cytosol | - | ML_bin_33_GM001750 | -
DGUPP: DGTP uridine 5'-phosphotransferase | DGTP + Uridine → DGDP + UMP + H+ | cytosol | - | ML_bin_33_GM001750 | -
DTUPP: DTTP uridine 5'-phosphotransferase | DTTP + Uridine → DTDP + UMP + H+ | cytosol | - | ML_bin_33_GM001750 | -
DUCYTP: DUTP cytidine 5'-phosphotransferase | Cytidine + DUTP → CMP + DUDP + H+ | cytosol | - | ML_bin_33_GM001750 | -
DUUPP: DUTP uridine 5'-phosphotransferase | DUTP + Uridine → DUDP + UMP + H+ | cytosol | - | ML_bin_33_GM001750 | -
UCPP: UTP cytidine 5'-phosphotransferase | Cytidine + UTP → CMP + UDP + H+ | cytosol | - | ML_bin_33_GM001750 | -
UDCTPP: DCTP uridine 5'-phosphotransferase | DCTP + Uridine → DCDP + UMP + H+ | cytosol | - | ML_bin_33_GM001750 | -
UDUPP: UTP uridine 5'-phosphotransferase | Uridine + UTP → UDP + UMP + H+ | cytosol | - | ML_bin_33_GM001750 | -
URIK1_1: Uridine kinase (ATP:Uridine) | ATP + Uridine → ADP + UMP + H+ | cytosol | - | ML_bin_33_GM001750 | -
URIK2_1: Uridine kinase (GTP:Uridine) | GTP + Uridine → GDP + UMP + H+ | cytosol | - | ML_bin_33_GM001750 | -
URIK3_1: Uridine kinase (ITP:Uridine) | ITP + Uridine → IDP + UMP + H+ | cytosol | - | ML_bin_33_GM001750 | -
UUPP: ITP cytidine 5'-phosphotransferase | Cytidine + ITP → CMP + IDP + H+ | cytosol | - | ML_bin_33_GM001533 | -
CTPS1: CTP synthase  NH3 | ATP + Ammonium + UTP → ADP + CTP + 2 H+ + Phosphate | cytosol | 6.3.4.2 | - | -
DHORD6: Dihydoorotic acid dehydrogenase NAD | (S)-Dihydroorotate + NAD+ → H+ + NADH + Orotate | cytosol | - | - | -

Genes: ML_bin_33_GM001750, ML_bin_33_GM001367, ML_bin_33_GM001533